Nucleotide metabolism - Dactylosporangium vinaceum NRRL B-16297
KEGG pathway dvc01232
Organism: Dactylosporangium vinaceum NRRL B-16297 (Prokaryotes > Bacteria > Actinomycetota > Dactylosporangium)
Derived from the reference map by orthology, which does not show that the pathway is active here.
Class: Pathway map

Pyrimidine ribonucleotide biosynthesis, UMP => UDP/UTP,CDP/CTP (module M00052, complete in this genome):
1. UMP <=> UDP. ATP + UMP <=> ADP + UDP (R00158, EC 2.7.4.22). Catalysed by uridylate kinase: Dvina_08420.
2. UDP <=> UTP. ATP + UDP <=> ADP + UTP (R00156, EC 2.7.4.6). Catalysed by nucleoside-diphosphate kinase: Dvina_50015.
3. UTP => CTP. ATP + UTP + Ammonia <=> ADP + Orthophosphate + CTP (R00571, EC 6.3.4.2). Catalysed by CTP synthase: Dvina_41525. Alternatively: ATP + UTP + L-Glutamine + H2O <=> ADP + Orthophosphate + CTP + L-Glutamate (R00573, EC 6.3.4.2). Catalysed by CTP synthase: Dvina_41525.
4. CTP <=> CDP. ATP + CDP <=> ADP + CTP (R00570, EC 2.7.4.6). Catalysed by nucleoside-diphosphate kinase: Dvina_50015.

Adenine ribonucleotide degradation, AMP => Urate (module M00958, complete in this genome):
1. AMP => IMP. Reaction R00181. No gene is listed for this step.
2. IMP => Inosine. IMP + H2O <=> Inosine + Orthophosphate (R01126, EC 3.1.3.5). Catalysed by 5'-nucleotidase: Dvina_06660; 5'-nucleotidase: Dvina_10560; 5'/3'-nucleotidase: Dvina_07130, Dvina_08915.
3. From the substrate of step 1: AMP => Adenosine. AMP + H2O <=> Adenosine + Orthophosphate (R00183, EC 3.1.3.5). Catalysed by 5'-nucleotidase: Dvina_06660; 5'-nucleotidase: Dvina_10560; 5'/3'-nucleotidase: Dvina_07130, Dvina_08915.
4. Adenosine => Inosine. Adenosine + H2O <=> Inosine + Ammonia (R01560, EC 3.5.4.4). Catalysed by adenosine deaminase: Dvina_04705, add (Dvina_16975).
5. Inosine <=> Hypoxanthine. Inosine + Orthophosphate <=> Hypoxanthine + alpha-D-Ribose 1-phosphate (R01863, EC 2.4.2.1). Catalysed by purine-nucleoside phosphorylase: deoD (Dvina_50880).
6. Hypoxanthine => Xanthine. Hypoxanthine + NAD+ + H2O <=> Xanthine + NADH + H+ (R01768, EC 1.17.1.4). Catalysed by xanthine dehydrogenase YagR molybdenum-binding subunit: Dvina_43010; xanthine dehydrogenase YagS FAD-binding subunit: Dvina_43005; xanthine dehydrogenase YagT iron-sulfur-binding subunit: Dvina_43000.
7. Xanthine => Urate. Xanthine + NAD+ + H2O <=> Urate + NADH + H+ (R02103, EC 1.17.1.4). Catalysed by xanthine dehydrogenase YagR molybdenum-binding subunit: Dvina_43010; xanthine dehydrogenase YagS FAD-binding subunit: Dvina_43005; xanthine dehydrogenase YagT iron-sulfur-binding subunit: Dvina_43000.

Adenine ribonucleotide biosynthesis, IMP => ADP,ATP (module M00049, complete in this genome):
1. IMP => N6-(1,2-Dicarboxyethyl)-AMP. GTP + IMP + L-Aspartate <=> GDP + Orthophosphate + N6-(1,2-Dicarboxyethyl)-AMP (R01135, EC 6.3.4.4). Catalysed by adenylosuccinate synthase: Dvina_13145, Dvina_53400.
2. N6-(1,2-Dicarboxyethyl)-AMP => AMP. N6-(1,2-Dicarboxyethyl)-AMP <=> Fumarate + AMP (R01083, EC 4.3.2.2). Catalysed by adenylosuccinate lyase: Dvina_52340.
3. AMP <=> ADP. ATP + AMP <=> 2 ADP (R00127, EC 2.7.4.3). Catalysed by adenylate kinase: Dvina_27160, Dvina_28155, Dvina_49715.
4. ADP <=> ATP. ATP + NDP <=> ADP + Nucleoside triphosphate (R00331, EC 2.7.4.6). Catalysed by nucleoside-diphosphate kinase: Dvina_50015.

Deoxyribonucleotide biosynthesis, ADP/GDP/CDP/UDP => dATP/dGTP/dCTP/dUTP (module M00053, partly present):
1. ADP => dADP. dADP + Thioredoxin disulfide + H2O <=> Thioredoxin + ADP (R02017, EC 1.17.4.1). Catalysed by ribonucleoside-diphosphate reductase alpha chain: Dvina_08975.
2. dADP <=> dATP. ATP + dADP <=> ADP + dATP (R01137, EC 2.7.4.6). Catalysed by nucleoside-diphosphate kinase: Dvina_50015.
3. New starting compound: GDP => dGDP. dGDP + Thioredoxin disulfide + H2O <=> GDP + Thioredoxin (R02019, EC 1.17.4.1). Catalysed by ribonucleoside-diphosphate reductase alpha chain: Dvina_08975.
4. dGDP <=> dGTP. ATP + dGDP <=> ADP + dGTP (R01857, EC 2.7.4.6). Catalysed by nucleoside-diphosphate kinase: Dvina_50015.
5. New starting compound: CDP => dCDP. dCDP + Thioredoxin disulfide + H2O <=> Thioredoxin + CDP (R02024, EC 1.17.4.1). Catalysed by ribonucleoside-diphosphate reductase alpha chain: Dvina_08975.
6. dCDP <=> dCTP. ATP + dCDP <=> ADP + dCTP (R02326, EC 2.7.4.6). Catalysed by nucleoside-diphosphate kinase: Dvina_50015.
7. New starting compound: UDP <=> dUDP. dUDP + Thioredoxin disulfide + H2O <=> Thioredoxin + UDP (R02018, EC 1.17.4.1). Catalysed by ribonucleoside-diphosphate reductase alpha chain: Dvina_08975.
8. dUDP <=> dUTP. ATP + dUDP <=> ADP + dUTP (R02331, EC 2.7.4.6). Catalysed by nucleoside-diphosphate kinase: Dvina_50015.

Pyrimidine deoxyribonucleotide biosynthesis, UDP => dTTP (module M00938, partly present):
1. UDP <=> dUDP. Reaction R02018 (Dvina_08975), as in step 7 of module M00053.
2. dUDP <=> dUTP. Reaction R02331 (Dvina_50015), as in step 8 of module M00053.
3. dUTP => dUMP. dUTP + H2O <=> dUMP + Diphosphate (R02100, EC 3.6.1.23). Catalysed by dUTP diphosphatase: dut (Dvina_09200).
4. dUMP => dTMP. 5,10-Methylenetetrahydrofolate + dUMP + NADPH + H+ <=> Tetrahydrofolate + dTMP + NADP+ (R06613, EC 2.1.1.148). Catalysed by thymidylate synthase (FAD): Dvina_08700.
5. dTMP => dTDP. ATP + dTMP <=> ADP + dTDP (R02094, EC 2.7.4.9). Catalysed by dTMP kinase: Dvina_03185.
6. dTDP <=> dTTP. ATP + dTDP <=> ADP + dTTP (R02093, EC 2.7.4.6). Catalysed by nucleoside-diphosphate kinase: Dvina_50015.

Guanine ribonucleotide biosynthesis, IMP => GDP,GTP (module M00050, partly present):
1. IMP => Xanthosine 5'-phosphate. IMP + NAD+ + H2O <=> Xanthosine 5'-phosphate + NADH + H+ (R01130, EC 1.1.1.205). Catalysed by IMP dehydrogenase: Dvina_49470, guaB (Dvina_49475).
2. Xanthosine 5'-phosphate => GMP. ATP + Xanthosine 5'-phosphate + Ammonia <=> AMP + Diphosphate + GMP (R01230, EC 6.3.5.2). Catalysed by GMP synthase (glutamine-hydrolysing): Dvina_40505, guaA (Dvina_49435). Alternatively: ATP + Xanthosine 5'-phosphate + L-Glutamine + H2O <=> AMP + Diphosphate + GMP + L-Glutamate (R01231, EC 6.3.5.2). Catalysed by GMP synthase (glutamine-hydrolysing): Dvina_40505, guaA.
3. GMP <=> GDP. Reaction R00332. No gene is listed for this step.
4. GDP <=> GTP. ATP + GDP <=> ADP + GTP (R00330, EC 2.7.4.6). Catalysed by nucleoside-diphosphate kinase: Dvina_50015.

Guanine ribonucleotide degradation, GMP => Urate (module M00959, partly present):
1. GMP => Guanosine. GMP + H2O <=> Guanosine + Orthophosphate (R01227, EC 3.1.3.5). Catalysed by 5'-nucleotidase: Dvina_06660; 5'-nucleotidase: Dvina_10560; 5'/3'-nucleotidase: Dvina_07130, Dvina_08915.
2. Guanosine <=> Guanine. Guanosine + Orthophosphate <=> Guanine + alpha-D-Ribose 1-phosphate (R02147, EC 2.4.2.1). Catalysed by purine-nucleoside phosphorylase: deoD.
3. Guanine => Xanthine. Reaction R01676. No gene is listed for this step.
4. Xanthine => Urate. Reaction R02103 (Dvina_43010, Dvina_43005, Dvina_43000), as in step 7 of module M00958.

Further reactions:
- Adenine <=> AMP. AMP + Diphosphate <=> Adenine + 5-Phospho-alpha-D-ribose 1-diphosphate (R00190, EC 2.4.2.7). Catalysed by adenine phosphoribosyltransferase: Dvina_35815, Dvina_42210.
- Hypoxanthine => IMP. IMP + Diphosphate <=> Hypoxanthine + 5-Phospho-alpha-D-ribose 1-diphosphate (R01132, EC 2.4.2.8). Catalysed by hypoxanthine phosphoribosyltransferase: hpt (Dvina_03040).
- GMP => IMP. IMP + Ammonia + NADP+ <=> GMP + NADPH + H+ (R01134, EC 1.7.1.7). Catalysed by GMP reductase: Dvina_53325.
- dGTP => Deoxyguanosine. dGTP + H2O <=> Deoxyguanosine + Triphosphate (R01856, EC 3.1.5.1). Catalysed by dGTPase: dgt (Dvina_09435), Dvina_46290.
- dGMP => Deoxyguanosine. dGMP + H2O <=> Deoxyguanosine + Orthophosphate (R01968, EC 3.1.3.5). Catalysed by 5'-nucleotidase: Dvina_06660; 5'-nucleotidase: Dvina_10560; 5'/3'-nucleotidase: Dvina_07130, Dvina_08915.
- Deoxyguanosine <=> Guanine. Deoxyguanosine + Orthophosphate <=> Guanine + 2-Deoxy-D-ribose 1-phosphate (R01969, EC 2.4.2.1). Catalysed by purine-nucleoside phosphorylase: deoD.
- Guanine => GMP. GMP + Diphosphate <=> Guanine + 5-Phospho-alpha-D-ribose 1-diphosphate (R01229, EC 2.4.2.8). Catalysed by hypoxanthine phosphoribosyltransferase: hpt.
- Cytosine => Uracil. Cytosine + H2O <=> Uracil + Ammonia (R00974, EC 3.5.4.1). Catalysed by cytosine/creatinine deaminase: codA (Dvina_09570).
- Uracil => UMP. UMP + Diphosphate <=> Uracil + 5-Phospho-alpha-D-ribose 1-diphosphate (R00966, EC 2.4.2.9). Catalysed by uracil phosphoribosyltransferase: upp (Dvina_04760); pyrimidine operon attenuation protein / uracil phosphoribosyltransferase: pyrR (Dvina_42095).
- UMP => Uridine. UMP + H2O <=> Uridine + Orthophosphate (R00963, EC 3.1.3.5). Catalysed by 5'-nucleotidase: Dvina_06660; 5'-nucleotidase: Dvina_10560; 5'/3'-nucleotidase: Dvina_07130, Dvina_08915.
- Uridine => UMP. ATP + Uridine <=> ADP + UMP (R00964, EC 2.7.1.48). Catalysed by uridine kinase: Dvina_15335, Dvina_23840.
- Uridine => UMP. GTP + Uridine <=> GDP + UMP (R00968, EC 2.7.1.48). Catalysed by uridine kinase: Dvina_15335, Dvina_23840.
- CMP => Cytidine. CMP + H2O <=> Cytidine + Orthophosphate (R00511, EC 3.1.3.5). Catalysed by 5'-nucleotidase: Dvina_06660; 5'-nucleotidase: Dvina_10560; 5'/3'-nucleotidase: Dvina_07130, Dvina_08915.
- Cytidine => CMP. ATP + Cytidine <=> ADP + CMP (R00513, EC 2.7.1.48). Catalysed by uridine kinase: Dvina_15335, Dvina_23840.
- CMP <=> CDP. ATP + CMP <=> ADP + CDP (R00512, EC 2.7.4.25). Catalysed by CMP/dCMP kinase: Dvina_06930, Dvina_41395.
- Cytidine => CMP. GTP + Cytidine <=> GDP + CMP (R00517, EC 2.7.1.48). Catalysed by uridine kinase: Dvina_15335, Dvina_23840.
- Cytidine => Uridine. Cytidine + H2O <=> Uridine + Ammonia (R01878, EC 3.5.4.5). Catalysed by cytidine deaminase: Dvina_04685.
- dUMP => dUDP. ATP + dUMP <=> ADP + dUDP (R02098, EC 2.7.4.9). Catalysed by dTMP kinase: Dvina_03185.
- dUMP => Deoxyuridine. dUMP + H2O <=> Deoxyuridine + Orthophosphate (R02102, EC 3.1.3.5). Catalysed by 5'-nucleotidase: Dvina_06660; 5'-nucleotidase: Dvina_10560; 5'/3'-nucleotidase: Dvina_07130, Dvina_08915.
- Deoxyuridine => dUMP. ATP + Deoxyuridine <=> ADP + dUMP (R02099, EC 2.7.1.21). Catalysed by thymidine kinase: Dvina_27555, Dvina_48240.
- dCMP => Deoxycytidine. dCMP + H2O <=> Deoxycytidine + Orthophosphate (R01664, EC 3.1.3.5). Catalysed by 5'-nucleotidase: Dvina_06660; 5'-nucleotidase: Dvina_10560; 5'/3'-nucleotidase: Dvina_07130, Dvina_08915.
- dCMP <=> dCDP. ATP + dCMP <=> ADP + dCDP (R01665, EC 2.7.4.25). Catalysed by CMP/dCMP kinase: Dvina_06930, Dvina_41395.
- Deoxycytidine => Deoxyuridine. Deoxycytidine + H2O <=> Deoxyuridine + Ammonia (R02485, EC 3.5.4.5). Catalysed by cytidine deaminase: Dvina_04685.
- dCTP => dUTP. dCTP + H2O <=> dUTP + Ammonia (R02325, EC 3.5.4.13). Catalysed by dCTP deaminase: Dvina_00360.
- dTMP => Thymidine. dTMP + H2O <=> Thymidine + Orthophosphate (R01569, EC 3.1.3.5). Catalysed by 5'-nucleotidase: Dvina_06660; 5'-nucleotidase: Dvina_10560; 5'/3'-nucleotidase: Dvina_07130, Dvina_08915.
- Thymidine => dTMP. ATP + Thymidine <=> ADP + dTMP (R01567, EC 2.7.1.21). Catalysed by thymidine kinase: Dvina_27555, Dvina_48240.
- Thymidine <=> Thymine. Thymidine + Orthophosphate <=> Thymine + 2-Deoxy-D-ribose 1-phosphate (R01570, EC 2.4.2.4). Catalysed by thymidine phosphorylase: Dvina_04690.
- dTTP => dTMP. dTTP + H2O <=> dTMP + Diphosphate (R11323, EC 3.6.1.-). Catalysed by nucleoside triphosphate pyrophosphatase: maf (Dvina_04885).
- Adenosine <=> AMP. ATP + Adenosine <=> ADP + AMP (R00185, EC 2.7.1.20). Catalysed by adenosine kinase: Dvina_29190, Dvina_44810.
- Adenosine <=> Adenine. Adenosine + Orthophosphate <=> Adenine + alpha-D-Ribose 1-phosphate (R01561, EC 2.4.2.1). Catalysed by purine-nucleoside phosphorylase: deoD.
- Xanthine => Xanthosine 5'-phosphate. Xanthosine 5'-phosphate + Diphosphate <=> Xanthine + 5-Phospho-alpha-D-ribose 1-diphosphate (R02142, EC 2.4.2.8). Catalysed by hypoxanthine phosphoribosyltransferase: hpt.
- Xanthosine 5'-phosphate => Xanthosine. Xanthosine 5'-phosphate + H2O <=> Xanthosine + Orthophosphate (R02719, EC 3.1.3.5). Catalysed by 5'-nucleotidase: Dvina_06660; 5'-nucleotidase: Dvina_10560; 5'/3'-nucleotidase: Dvina_07130, Dvina_08915.
- Xanthosine <=> Xanthine. Xanthosine + Orthophosphate <=> Xanthine + alpha-D-Ribose 1-phosphate (R02297, EC 2.4.2.1). Catalysed by purine-nucleoside phosphorylase: deoD.
- UTP => UMP. UTP + H2O <=> UMP + Diphosphate (R00662, EC 3.6.1.-). Catalysed by nucleoside triphosphate pyrophosphatase: maf.
- CTP => CMP. CTP + H2O <=> CMP + Diphosphate (R00515, EC 3.6.1.-). Catalysed by nucleoside triphosphate pyrophosphatase: maf.
- XTP => Xanthosine 5'-phosphate. XTP + H2O <=> Xanthosine 5'-phosphate + Diphosphate (R02720, EC 3.6.1.66). Catalysed by XTP/dITP diphosphohydrolase: rdgB (Dvina_48080).
- dIDP <=> dITP. ATP + dIDP <=> ADP + dITP (R03530, EC 2.7.4.6). Catalysed by nucleoside-diphosphate kinase: Dvina_50015.
- dITP => 2'-Deoxyinosine 5'-phosphate. dITP + H2O <=> 2'-Deoxyinosine 5'-phosphate + Diphosphate (R03531, EC 3.6.1.66). Catalysed by XTP/dITP diphosphohydrolase: rdgB.
- 2'-Deoxyinosine 5'-phosphate => Deoxyinosine. 2'-Deoxyinosine 5'-phosphate + H2O <=> Deoxyinosine + Orthophosphate (R12958, EC 3.1.3.5). Catalysed by 5'-nucleotidase: Dvina_06660; 5'-nucleotidase: Dvina_10560; 5'/3'-nucleotidase: Dvina_07130, Dvina_08915.
- Deoxyinosine <=> Hypoxanthine. Deoxyinosine + Orthophosphate <=> Hypoxanthine + 2-Deoxy-D-ribose 1-phosphate (R02748, EC 2.4.2.1). Catalysed by purine-nucleoside phosphorylase: deoD.
- IDP <=> ITP. ATP + IDP <=> ADP + ITP (R00722, EC 2.7.4.6). Catalysed by nucleoside-diphosphate kinase: Dvina_50015.
- dAMP <=> dADP. ATP + dAMP <=> ADP + dADP (R01547, EC 2.7.4.3). Catalysed by adenylate kinase: Dvina_27160, Dvina_28155, Dvina_49715.
- dAMP => Deoxyadenosine. dAMP + H2O <=> Deoxyadenosine + Orthophosphate (R02088, EC 3.1.3.5). Catalysed by 5'-nucleotidase: Dvina_06660; 5'-nucleotidase: Dvina_10560; 5'/3'-nucleotidase: Dvina_07130, Dvina_08915.
- Deoxyadenosine => Deoxyinosine. Deoxyadenosine + H2O <=> Deoxyinosine + Ammonia (R02556, EC 3.5.4.4). Catalysed by adenosine deaminase: Dvina_04705, add.
- Deoxyadenosine <=> Adenine. Deoxyadenosine + Orthophosphate <=> Adenine + 2-Deoxy-D-ribose 1-phosphate (R02557, EC 2.4.2.1). Catalysed by purine-nucleoside phosphorylase: deoD.

Modules complete in this genome:
- Adenine ribonucleotide biosynthesis, IMP => ADP,ATP (M00049)
- Pyrimidine ribonucleotide biosynthesis, UMP => UDP/UTP,CDP/CTP (M00052)
- Adenine ribonucleotide degradation, AMP => Urate (M00958)
